eciML1515-isozyme (HanhanXioyoge/ECOMAP): Alternate Carbon
Organism: Escherichia coli str. K-12 substr. MG1655
3 reactions and 1 gene.
The model file names no subsystems; reactions are grouped by the subsystem or pathway that their identifiers have in BiGG, VMH, KEGG or MetaCyc, so a group may be only a fragment of its pathway.

1. Aconitate isomerase (spontaneous) (ACONIs), EC 5.3.3.7
   Trans-Aconitate -> Cis-Aconitate  (cytosol)

2. Aconitate isomerase (spontaneous) (reversible) (ACONIs_REV), EC 5.3.3.7
   Cis-Aconitate -> Trans-Aconitate  (cytosol)

3. Trans-aconitate methyltransferase (ACONMT), EC 2.1.1.144
   Trans-Aconitate + S-Adenosyl-L-methionine + 1.42939 prot_pool -> E-3-carboxy-2-pentenedioate 6-methyl ester + S-Adenosyl-L-homocysteine  (cytosol)
   Genes: tam [b1519]